One carbon pool by folate in an organism or community that the file does not name
Subsystem of AB141P03 (celawson87/reverseEcology), a genome-scale metabolic model of an organism or community that the file does not name. It holds 5 reactions and 3 genes.
The model file names no subsystems; reactions are grouped by the subsystem or pathway that their identifiers have in BiGG, VMH, KEGG or MetaCyc, so a group may be only a fragment of its pathway.

1. 5-methyltetrahydrofolate:NADP+ oxidoreductase (rxn00910_c), EC 1.5.1.20
   NADP + 5-Methyltetrahydrofolate <-> NADPH + H+ + 5-10-Methylenetetrahydrofolate  (cytosol)
   Genes: AB141P03_CDS_1367

2. 5-methyltetrahydrofolate:NAD+ oxidoreductase (rxn04954_c), EC 1.5.1.20
   NAD + 5-Methyltetrahydrofolate <-> NADH + H+ + 5-10-Methylenetetrahydrofolate  (cytosol)
   Genes: AB141P03_CDS_1367

3. 5,10-methylenetetrahydrofolate:NADP+ oxidoreductase (rxn00907_c), EC 1.5.1.5
   NADP + 5-10-Methylenetetrahydrofolate <-> NADPH + 5-10-Methenyltetrahydrofolate  (cytosol)
   Genes: AB141P03_CDS_1106 and AB141P03_CDS_1106

4. 5,10-Methenyltetrahydrofolate 5-hydrolase(decyclizing) (rxn01211_c), EC 3.5.4.9
   H2O + 5-10-Methenyltetrahydrofolate <-> H+ + 10-Formyltetrahydrofolate  (cytosol)
   Genes: AB141P03_CDS_1106 and AB141P03_CDS_1106

5. 5-Formyltetrahydrofolate cyclo-ligase (ADP-forming) (rxn01653_c), EC 6.3.3.2
   ATP + 5-Formyltetrahydrofolate -> ADP + Phosphate + 5-10-Methenyltetrahydrofolate  (cytosol)
   Genes: AB141P03_CDS_714

Genes: AB141P03_CDS_1367, AB141P03_CDS_1106, AB141P03_CDS_714